# RNA polymerase - Saccharolobus solfataricus SARC-C
KEGG pathway ssof03020
Organism: Saccharolobus solfataricus SARC-C (Prokaryotes > Archaea > Thermoproteota > Saccharolobus)
Derived from the reference map by orthology, which does not show that the pathway is active here.
Class: Genetic Information Processing > Transcription

Genes
SULC_1243: DNA-directed RNA polymerase subunit [K13798; EC 2.7.7.6]
rpoA1 (SULC_1242): DNA-directed RNA polymerase subunit A' [K03041; EC 2.7.7.6]
rpoA2 (SULC_1241): DNA-directed RNA polymerase subunit A'' [K03042; EC 2.7.7.6]
SULC_1089: DNA-directed RNA polymerase subunit [K03047; EC 2.7.7.6]
[EC:2.7.7.6]
SULC_1310: DNA-directed RNA polymerase subunit L [K03056; EC 2.7.7.6]
SULC_1436: DNA-directed RNA polymerase [K03049; EC 2.7.7.6]
SULC_1293: DNA-directed RNA polymerase subunit G [K03052; EC 2.7.7.6]
SULC_1244: DNA-directed RNA polymerase subunit H [K03053; EC 2.7.7.6]
SULC_1918: DNA-directed RNA polymerase subunit K [K03055; EC 2.7.7.6]
SULC_1085: DNA-directed RNA polymerase subunit N [K03058; EC 2.7.7.6]
SULC_1464: DNA-directed RNA polymerase subunit P [K03059; EC 2.7.7.6]
SULC_1419: RNA polymerase Rpo13 [K00960; EC 2.7.7.6]
